# Glycine, serine and threonine metabolism - Pseudoalteromonas sp. JSTW
KEGG pathway psjs00260
Organism: Pseudoalteromonas sp. JSTW (Prokaryotes > Bacteria > other Gammaproteobacteria > Pseudoalteromonas)
Projected from a reference pathway through KEGG orthologs, so not all of it need apply to this organism.
Only part of this genome's gene assignments is listed here.
Class: Metabolism > Amino acid metabolism

Serine is derived from 3-phospho-D-glycerate, an intermediate of glycolysis, and glycine is derived from serine. Threonine is an essential amino acid, which animals cannot synthesize. In bacteria and plants, threonine is derived from aspartate.

## Serine biosynthesis, glycerate-3P => serine (module M00020, complete in this genome)
1) 3-Phospho-D-glycerate <=> 3-Phosphonooxypyruvate. 3-Phospho-D-glycerate + NAD+ <=> 3-Phosphonooxypyruvate + NADH + H+ (R01513, EC 1.1.1.95). Catalysed by D-3-phosphoglycerate dehydrogenase / 2-oxoglutarate reductase: serA (GZH31_12305).
2) 3-Phosphonooxypyruvate <=> O-Phospho-L-serine. O-Phospho-L-serine + 2-Oxoglutarate <=> 3-Phosphonooxypyruvate + L-Glutamate (R04173, EC 2.6.1.52). Catalysed by phosphoserine aminotransferase: serC (GZH31_07655).
3) O-Phospho-L-serine => L-Serine. O-Phospho-L-serine + H2O <=> L-Serine + Orthophosphate (R00582, EC 3.1.3.3). Catalysed by phosphoserine phosphatase: serB (GZH31_03790).

## Betaine biosynthesis, choline => betaine (module M00555, complete in this genome)
1) Choline => Betaine aldehyde. Choline + Acceptor <=> Betaine aldehyde + Reduced acceptor (R01025, EC 1.1.99.1). Catalysed by choline dehydrogenase: betA (GZH31_12025).
2) Betaine aldehyde => Betaine. Betaine aldehyde + NAD+ + H2O <=> Betaine + NADH + 2 H+ (R02565, EC 1.2.1.8). Catalysed by betaine-aldehyde dehydrogenase: betB (GZH31_12030). Alternatively: Betaine aldehyde + NADP+ + H2O <=> Betaine + NADPH + 2 H+ (R02566, EC 1.2.1.8). Catalysed by betaine-aldehyde dehydrogenase: betB.

## Glycine cleavage system (module M00621, complete in this genome)
1) Glycine + Lipoylprotein <=> [Protein]-S8-aminomethyldihydrolipoyllysine + CO2 (R03425, EC 1.4.4.2). Catalysed by glycine cleavage system P protein (glycine dehydrogenase): gcvP (GZH31_11785).
2) [Protein]-S8-aminomethyldihydrolipoyllysine + Tetrahydrofolate <=> Dihydrolipoylprotein + 5,10-Methylenetetrahydrofolate + Ammonia (R04125, EC 2.1.2.10). Catalysed by glycine cleavage system T protein (aminomethyltransferase): gcvT (GZH31_11795).
3) Dihydrolipoylprotein => Lipoylprotein. Dihydrolipoylprotein + NAD+ <=> Lipoylprotein + NADH + H+ (R03815, EC 1.8.1.4). Catalysed by dihydrolipoyl dehydrogenase: lpdA (GZH31_13455).
4) From the substrate of step 2: Glycine + Tetrahydrofolate => Ammonia + 5,10-Methylenetetrahydrofolate. Glycine + Tetrahydrofolate + NAD+ <=> 5,10-Methylenetetrahydrofolate + Ammonia + CO2 + NADH + H+ (R01221, EC 1.4.1.27). Catalysed by glycine cleavage system P protein (glycine dehydrogenase): gcvP; dihydrolipoyl dehydrogenase: lpdA; glycine cleavage system T protein (aminomethyltransferase): gcvT; glycine cleavage system H protein: gcvH (GZH31_11790).

## Threonine biosynthesis, aspartate => homoserine => threonine (module M00018, partly present)
1) L-Aspartate => 4-Phospho-L-aspartate. ATP + L-Aspartate <=> ADP + 4-Phospho-L-aspartate (R00480, EC 2.7.2.4). Catalysed by aspartate kinase: lysC (GZH31_09645); bifunctional aspartokinase / homoserine dehydrogenase 1: thrA (GZH31_12540).
2) 4-Phospho-L-aspartate => L-Aspartate 4-semialdehyde. Reaction R02291.
3) L-Aspartate 4-semialdehyde <=> L-Homoserine. L-Homoserine + NAD+ <=> L-Aspartate 4-semialdehyde + NADH + H+ (R01773, EC 1.1.1.3). Catalysed by bifunctional aspartokinase / homoserine dehydrogenase 1: thrA. Alternatively: L-Homoserine + NADP+ <=> L-Aspartate 4-semialdehyde + NADPH + H+ (R01775, EC 1.1.1.3). Catalysed by bifunctional aspartokinase / homoserine dehydrogenase 1: thrA.
4) L-Homoserine => O-Phospho-L-homoserine. ATP + L-Homoserine <=> ADP + O-Phospho-L-homoserine (R01771, EC 2.7.1.39). Catalysed by homoserine kinase: thrB (GZH31_12535).
5) O-Phospho-L-homoserine => L-Threonine. O-Phospho-L-homoserine + H2O <=> L-Threonine + Orthophosphate (R01466, EC 4.2.3.1). Catalysed by threonine synthase: thrC (GZH31_12530).

## Further reactions
  L-Serine => Pyruvate. L-Serine <=> Pyruvate + Ammonia (R00220, EC 4.3.1.19). Catalysed by threonine dehydratase: ilvA (GZH31_01800).
  L-Threonine <=> Glycine. L-Threonine <=> Glycine + Acetaldehyde (R00751, EC 4.1.2.48). Catalysed by threonine aldolase: ltaE (GZH31_17285).
  Glycine <=> L-Allothreonine. L-Allothreonine <=> Glycine + Acetaldehyde (R06171, EC 4.1.2.48). Catalysed by threonine aldolase: ltaE.
  L-Threonine => 2-Oxobutanoate. L-Threonine <=> 2-Oxobutanoate + Ammonia (R00996, EC 4.3.1.19). Catalysed by threonine dehydratase: ilvA.
  L-Threonine => L-2-Amino-3-oxobutanoic acid. L-Threonine + NAD+ <=> L-2-Amino-3-oxobutanoic acid + NADH + H+ (R01465, EC 1.1.1.103). Catalysed by threonine 3-dehydrogenase: tdh (GZH31_02945).
  L-Serine => Phosphatidylserine. CDP-diacylglycerol + L-Serine <=> CMP + Phosphatidylserine (R01800, EC 2.7.8.8). Catalysed by CDP-diacylglycerol---serine O-phosphatidyltransferase: pssA (GZH31_08800).
  L-Serine => L-Tryptophan. L-Serine + Indoleglycerol phosphate <=> L-Tryptophan + D-Glyceraldehyde 3-phosphate + H2O (R02722, EC 4.2.1.20). Catalysed by tryptophan synthase alpha chain: trpA (GZH31_06800).

## Modules complete in this genome
  Serine biosynthesis, glycerate-3P => serine (M00020)
  Betaine biosynthesis, choline => betaine (M00555)
  Glycine cleavage system (M00621)
